Roseibacterium-elongatum (paromita98/RECONSTRUCTION-OF-GENOME-SCALE-METABOLIC-MODEL): trans-3-hydroxy-L-proline degradation
Organism: Roseicyclus elongatus
5 reactions.

1. L-Pipecolate:NAD+ 2-oxidoreductase (rxn01578_c0), EC 1.5.1.49, 1.5.1.1
   NAD + L-Pipecolate → 2 H+ + NADH + delta1-Piperideine-2-carboxylate  (cytosol)

2. L-Pipecolate:NADP+ 2-oxidoreductase (rxn01579_c0), EC 1.5.1.49, 1.5.1.1
   NADP + L-Pipecolate → 2 H+ + NADPH + delta1-Piperideine-2-carboxylate  (cytosol)

3. trans-L-3-Hydroxyproline hydro-lyase (rxn03037_c0), EC 4.2.1.77
   trans-L-3-Hydroxyproline → H2O + 1-Pyrroline-2-carboxylate  (cytosol)

4. L-proline:NAD+ 2-oxidoreductase (rxn00928_c0), EC 1.5.1.49, 1.5.1.1
   2 H+ + NADH + 1-Pyrroline-2-carboxylate → NAD + L-Proline  (cytosol)

5. L-proline:NADP+ 2-oxidoreductase (rxn00930_c0), EC 1.5.1.49, 1.5.1.1
   2 H+ + NADPH + 1-Pyrroline-2-carboxylate → NADP + L-Proline  (cytosol)